One subsystem of Model Exported from COBRA Toolbox (LucianaMartins26/DielModels), a genome-scale metabolic model of Arabidopsis thaliana: 6 reactions and 3 genes.

1. 2-dehydro-3-deoxyphosphooctonate aldolase, putative / phospho-2-dehydro-3-deoxyoctonate aldolase, putative / 3-deoxy-D-manno-octulosonic acid 8-phosphate synthetase, putative, EC 2.5.1.55
   D-Arabinose 5-phosphate + H2O_c + Phosphoenolpyruvate_c → 3-Deoxy-D-manno-octulosonate 8-phosphate + Orthophosphate_c  (unknownCompartment3)
   Genes: ATKDSA2

2. 3-deoxy-manno-octulosonate-8-phosphatase, EC 3.1.3.45
   3-Deoxy-D-manno-octulosonate 8-phosphate + H2O_c → 3-Deoxy-D-manno-octulosonate + Orthophosphate_c  (unknownCompartment3)

3. cytidylyltransferase family, EC 2.7.7.38
   3-Deoxy-D-manno-octulosonate + CTP_c → CMP-3-deoxy-D-manno-octulosonate + Pyrophosphate_c  (unknownCompartment3)
   Genes: CKS

4. 3-deoxy-D-manno-octulosonic acid transferase - related, EC 2.-.-.-
   2,3,2'3'-Tetrakis(3-hydroxytetradecanoyl)-D-glucosaminyl-1,6-beta-D-glucosamine 1,4'-bisphosphate + CMP-3-deoxy-D-manno-octulosonate → 3-Deoxy-D-manno-octulosonyl-lipid IV(A) + CMP  (unknownCompartment3)
   Genes: KDTA

5. 3-deoxy-D-manno-octulosonic acid transferase - related, EC 2.-.-.-
   3-Deoxy-D-manno-octulosonyl-lipid IV(A) + CMP-3-deoxy-D-manno-octulosonate → CMP + Di[3-deoxy-D-manno-octulosonyl]-lipid IV(A)  (unknownCompartment3)
   Genes: KDTA

6. bacterial transferase hexapeptide repeat-containing protein, EC 2.3.1.129
   (3R)-3-Hydroxytetradecanoyl-[acyl-carrier protein] + UDP-N-acetyl-D-glucosamine → UDP-3-O-(3-hydroxytetradecanoyl)-N-acetylglucosamine  (unknownCompartment3)

Subsystem: Lipopolysaccharide biosynthesis